AGORA2 Escherichia coli 4 0522: Purine catabolism
Organism: Escherichia coli 4 0522
17 reactions and 24 genes.

reaction | equation | compartment | EC | gene rule | PMID
5AIZCDC: 5aizc decarboxylase | 5-amino-1-(5-phospho-D-ribosyl)imidazole-4-carboxylate + H+ -> 5-amino-1-(5-phospho-D-ribosyl)imidazole + CO2 | cytosol | 4.1.1.21 | (EC40522_RS14350 and EC40522_RS14355) or EC40522_RS14350 or EC40522_RS14355 | -
5HISAH: 5-Hydroxyisourate amidohydrolase | 5-Hydroxyisourate + H2O <-> 5-Hydroxy-2-oxo-4-ureido-2,5-dihydro-1H-imidazole-5-carboxylate + H+ | cytosol | - | WP_000126556.1 or EC40522_RS17745 | -
ADA: Adenosine Deaminase | Adenosine + H2O + H+ -> Inosine + Ammonium | cytosol | 3.5.4.4 | WP_000567490.1 or EC40522_RS11865 | -
PUNP5: Purine-Nucleoside Phosphorylase (Inosine) | Inosine + phosphate <-> Hypoxanthine + alpha-D-Ribose 1-phosphate | cytosol | 2.4.2.1, 2.4.2.15 | EC40522_RS21540 or EC40522_RS26350 or (WP_000224877.1 or WP_000084573.1) | -
PUNP6: Purine-Nucleoside Phosphorylase (Deoxyinosine) | Deoxyinosine + phosphate <-> 2-Deoxy-D-ribose 1-phosphate + Hypoxanthine | cytosol | 2.4.2.1, 2.4.2.4 | EC40522_RS21540 or EC40522_RS26350 or (WP_000084573.1 or WP_000224877.1) | -
PUNP2: Purine-Nucleoside Phosphorylase (Deoxyadenosine) | 2-deoxyadenosine + phosphate <-> 2-Deoxy-D-ribose 1-phosphate + Adenine | cytosol | 2.4.2.1 | EC40522_RS21540 or EC40522_RS26350 or (WP_000084573.1 or WP_000224877.1) | -
PUNP4: Purine-Nucleoside Phosphorylase (Deoxyguanosine) | Deoxyguanosine + phosphate <-> 2-Deoxy-D-ribose 1-phosphate + Guanine | cytosol | 2.4.2.1, 2.4.2.4 | EC40522_RS21540 or EC40522_RS26350 or (WP_000224877.1 or WP_000084573.1) | -
GUAD: Guanine Deaminase | Guanine + H2O + H+ -> Ammonium + Xanthine | cytosol | 3.5.4.3 | (WP_001295158.1 or EC40522_RS05400) or (EC40522_RS11865 or WP_000567490.1) | -
XPPTr: Xanthine phosphoribosyltransferase, reversible | Diphosphate + Xanthosine 5-phosphate <-> 5-Phospho-alpha-D-ribose 1-diphosphate + Xanthine | cytosol | 2.4.2.22, 2.4.2.8 | EC40522_RS22260 or EC40522_RS23115 or WP_001291990.1 | -
r0502: Xanthine:NAD+ Oxidoreductase | H2O + NAD+ + Xanthine -> H+ + NADH + Urate | cytosol | 1.17.1.4 | EC40522_RS05485 and EC40522_RS05475 and EC40522_RS05480 | -
PUNP3: Purine-Nucleoside Phosphorylase (Guanosine) | Guanosine + phosphate <-> Guanine + alpha-D-Ribose 1-phosphate | cytosol | 2.4.2.1, 2.4.2.15 | EC40522_RS21540 or EC40522_RS26350 or (WP_000084573.1 or WP_000224877.1) | -
PNSDOPRT: Purine nucleoside:orthophosphate ribosyltransferase | Nebularine + phosphate <-> Purine + alpha-D-Ribose 1-phosphate | cytosol | - | WP_000084573.1 or WP_000224877.1 | -
ADNUC: adenosine hydrolase | Adenosine + H2O -> Adenine + D-ribose | cytosol | 3.2.2.8 | EC40522_RS19395 or EC40522_RS21760 | -
ALLTN: allantoinase | Allantoin + H2O -> allantoate + H+ | cytosol | 3.5.2.5 | EC40522_RS14300 | -
NTD11: 5-Nucleotidase (IMP) | H2O + IMP -> Inosine + phosphate | cytosol | 3.1.3.5, 3.1.3.99 | EC40522_RS24150 | -
URDGLYCD: ureidoglycolate dehydrogenase | NAD+ + (-)-Ureidoglycolate -> H+ + NADH + Oxalureate | cytosol | 1.1.1.154 | (EC40522_RS14325 or WP_000703921.1) or (WP_000703921.1 or EC40522_RS14325) | -
URDGLYCR: (S)-urdglyc[c]:nad[c]P+ oxidoreductase | NADP+ + (-)-Ureidoglycolate <-> H+ + NADPH + Oxalureate | cytosol | 1.1.1.154 | (EC40522_RS14325 or WP_000703921.1) or (WP_000703921.1 or EC40522_RS14325) | -

Genes: EC40522_RS14350, EC40522_RS14355, WP_000126556.1, EC40522_RS17745, WP_000567490.1, EC40522_RS11865, EC40522_RS19395, EC40522_RS21760, EC40522_RS14300, WP_001295158.1, EC40522_RS05400, EC40522_RS24150, WP_000084573.1, WP_000224877.1, EC40522_RS21540, EC40522_RS26350, EC40522_RS14325, WP_000703921.1, EC40522_RS22260, EC40522_RS23115, WP_001291990.1, EC40522_RS05485, EC40522_RS05475, EC40522_RS05480